Amino sugar and nucleotide sugar metabolism in Homo sapiens
Subsystem of blankName (saracardoso/Metabolic_Models), a genome-scale metabolic model of Homo sapiens. It holds 32 reactions and 31 genes.

1. MAR03986
   2 chitin-component + H2O -> chitobiose  (extracellular)
   Genes: CHIT1 or CHIA
   Evidence: PMID 17267599

2. MAR03988, EC 3.2.1.52
   chitobiose + H2O -> 2 N-acetylglucosamine  (lysosome)
   Genes: HEXB or HEXD or HEXA
   Evidence: PMID 10481922, 2423070, 6219664, 758959

3. MAR04124, EC 4.1.1.35
   H+ + UDP-glucuronate -> CO2 + UDP-xylose  (endoplasmic reticulum)
   Genes: UXS1
   Evidence: PMID 11877387

4. MAR04494, EC 2.7.1.1
   ATP + glucosamine -> ADP + glucosamine-6-phosphate + H+  (cytosol)
   Genes: GCK or HKDC1 or HK1 or HK2 or HK3
   Evidence: PMID 16906315, 7061426, 7150652, 8717435

5. MAR04299, EC 3.5.99.6
   glucosamine-6-phosphate + H2O -> fructose-6-phosphate + H+ + NH3  (cytosol)
   Genes: GNPDA1 or GNPDA2
   Evidence: PMID 10481053, 12965206, 14484386, 7577655

6. MAR04300, EC 2.6.1.16
   fructose-6-phosphate + glutamine -> glucosamine-6-phosphate + glutamate  (cytosol)
   Genes: GFPT2 or GFPT1
   Evidence: PMID 10806197, 1247594

7. MAR04628, EC 2.3.1.4
   acetyl-CoA + glucosamine-6-phosphate -> CoA + H+ + N-acetylglucosamine-6-phosphate  (cytosol)
   Genes: GNPNAT1
   Evidence: PMID 10777580, 13428743, 2390284

8. MAR04629, EC 3.5.1.25
   H2O + N-acetylglucosamine-6-phosphate -> acetate + glucosamine-6-phosphate  (cytosol)
   Genes: AMDHD2 or CEMP1 Closed in the default model.

9. MAR04631, EC 5.4.2.3
   N-acetylglucosamine-6-phosphate -> N-acetylglucosamine-1-phosphate  (cytosol)
   Genes: PGM3
   Evidence: PMID 11004509, 1149741

10. MAR04158, EC 2.7.7.23
   H+ + N-acetylglucosamine-1-phosphate + UTP -> PPi + UDP-N-acetylglucosamine  (cytosol)
   Genes: UAP1 or UAP1L1
   Evidence: PMID 6303311

11. MAR04159, EC 5.1.3.7
   UDP-N-acetyl-D-galactosamine <-> UDP-N-acetylglucosamine  (cytosol)
   Genes: GALE
   Evidence: PMID 11841944, 2820646, 656081

12. MAR04526, EC 5.1.3.14
   H2O + UDP-N-acetylglucosamine -> H+ + N-acetyl-D-mannosamine + UDP  (cytosol)
   Genes: GNE
   Evidence: PMID 10431835, 15748884, 3740419, 4337336, 5063602, 5417402, 9305887, 9305888 Closed in the default model.

13. MAR04527, EC 5.1.3.8
   N-acetyl-D-mannosamine <-> N-acetylglucosamine  (cytosol)
   Genes: RENBP
   Evidence: PMID 10502668, 11098137, 3977862, 3995085, 6303311, 9990133

14. MAR04524, EC 2.7.1.59
   ATP + N-acetylglucosamine -> ADP + H+ + N-acetylglucosamine-6-phosphate  (cytosol)
   Genes: NAGK
   Evidence: PMID 10824116, 9523722

15. MAR04528, EC 2.7.1.60
   ATP + N-acetyl-D-mannosamine -> ADP + H+ + N-acetylmannosamine-6-phosphate  (cytosol)
   Genes: GNE
   Evidence: PMID 10431835, 6303311

16. MAR04529, EC 2.5.1.56, 2.5.1.57
   H2O + N-acetylmannosamine-6-phosphate + PEP -> N-acetylneuraminate-9-phosphate + Pi  (cytosol)
   Genes: NANS
   Evidence: PMID 10749855, 11886839, 3977862, 6093772

17. MAR04530, EC 3.1.3.29
   H2O + N-acetylneuraminate-9-phosphate -> N-acetylneuraminate + Pi  (cytosol)
   Genes: NANP
   Evidence: PMID 16237198, 6093772, 6651781

18. MAR04531, EC 1.14.18.2
   H+ + N-acetylneuraminate + NADH + O2 -> H2O + NAD+ + neungc  (cytosol)
   Evidence: PMID 11522391, 12192086

19. MAR04532, EC 2.7.7.43
   CMP-neuNGc + PPi <-> CTP + neungc  (cytosol)
   Genes: CMAS
   Evidence: PMID 1577759, 422125, 4288894, 4803836, 9689047

20. MAR08377, EC 2.7.7.43
   CTP + N-acetylneuraminate -> CMP-N-acetylneuraminate + PPi  (cytosol)
   Genes: CMAS

21. MAR08373
   N-acetyl-D-mannosamine + pyruvate <-> N-acetylneuraminate  (cytosol)
   Genes: NPL

22. MAR04525, EC 5.1.3.14
   H2O + UDP-N-acetylglucosamine -> H+ + N-acetyl-D-mannosamine + UDP  (endoplasmic reticulum)
   Genes: GNE
   Evidence: PMID 10431835, 15748884, 3740419, 4337336, 5063602, 5417402, 9305887, 9305888 Closed in the default model.

23. MAR04533, EC 1.14.18.2
   CMP-neuNGc + H2O + NAD+ -> CMP-N-acetylneuraminate + H+ + NADH + O2  (cytosol)
   Evidence: PMID 11211935, 2249689, 8112313 Closed in the default model.

24. MAR04534, EC 1.14.18.2
   CMP-neuNGc + H2O + NADP+ -> CMP-N-acetylneuraminate + H+ + NADPH + O2  (cytosol)
   Evidence: PMID 10052592, 1964451, 2249689

25. MAR04536, EC 2.7.7.43
   CMP-N-acetylneuraminate + PPi <-> CTP + N-acetylneuraminate  (nucleus)
   Genes: CMAS
   Evidence: PMID 6084482, 9689047

26. MAR08366
   ATP + N-acetylgalactosamine -> ADP + H+ + N-acetylgalactosamine-1-phosphate  (cytosol)

27. MAR08368
   H+ + N-acetylgalactosamine-1-phosphate + UTP -> PPi + UDP-N-acetyl-D-galactosamine  (cytosol)

28. MAR08367
   ITP + N-acetylgalactosamine -> H+ + IDP + N-acetylgalactosamine-1-phosphate  (cytosol) Closed in the default model.

29. MAR08371
   H2O + mannose-6-phosphate + PEP -> 3-deoxy-D-glycero-D-galacto-2-nonulosonic acid-9-phosphate + Pi  (cytosol)
   Genes: NANS

30. MAR08372
   3-deoxy-D-glycero-D-galacto-2-nonulosonic acid-9-phosphate + H2O -> 3-deoxy-D-glycero-D-galacto-2-nonulosonic acid + Pi  (cytosol)

31. MAR08375, EC 3.2.1.14
   chitin-component + H2O -> N-acetylglucosamine  (cytosol)
   Genes: MANSC1 or CHI3L1 or CHIT1 or CHIA

32. MAR08376, EC 3.2.1.14
   chitin-component + H2O -> N-acetylglucosamine  (extracellular)
   Genes: CHIA Closed in the default model.

Genes: CHIT1, CHIA, HEXB, HEXD, HEXA, UXS1, UAP1, UAP1L1, GALE, GNPDA1, GNPDA2, GFPT2, GFPT1, GCK, HKDC1, HK1, HK2, HK3, NAGK, GNE, RENBP, NANS, NANP, CMAS, GNPNAT1, AMDHD2, CEMP1, PGM3, NPL, MANSC1, CHI3L1